One subsystem of Lactobacillus plantarum subsp. plantarum strain TS12 (Tjmoutinho/Lactobacillus), a genome-scale metabolic model of Lactiplantibacillus plantarum subsp. plantarum: 18 reactions and 19 genes.
The model file names no subsystems; reactions are grouped by the subsystem or pathway that their identifiers have in BiGG, VMH, KEGG or MetaCyc, so a group may be only a fragment of its pathway.

1. acetyl-CoA:L-serine O-acetyltransferase, EC 2.3.1.30
   Acetyl-CoA + L-Serine -> CoA + O-Acetyl-L-serine  (cytosol)
   Genes: 337330_._18_._peg_._2328

2. Methylthioadenosine methylthioribohydrolase, EC 3.2.2.16, 3.2.2.9
   H2O + 5-Methylthioadenosine <-> Adenine + 5-Methylthio-D-ribose  (cytosol)
   Genes: 337330_._18_._peg_._243 and 337330_._18_._peg_._243

3. S-Adenosyl-L-homocysteine homocysteinylribohydrolase, EC 3.2.2.9
   H2O + S-Adenosyl-homocysteine <-> Adenine + S-Ribosylhomocysteine  (cytosol)
   Genes: 337330_._18_._peg_._243 and 337330_._18_._peg_._243

4. L-Cysteine hydrogen-sulfide-lyase (deaminating; pyruvate-forming), EC 4.1.99.1, 4.4.1.1, 4.4.1.28
   H2O + L-Cysteine -> NH3 + Pyruvate + H+ + H2S  (cytosol)
   Genes: 337330_._18_._peg_._2329

5. O4-succinyl-L-homoserine:hydrogen sulfide S-(3-amino-3-carboxypropyl)transferase, EC 2.5.1.-, 2.5.1.48
   H2S + O-Succinyl-L-homoserine -> Succinate + Homocysteine  (cytosol)
   Genes: 337330_._18_._peg_._3212

6. S-Adenosyl-L-methionine:L-homocysteine S-methyltransferase, EC 2.1.1.10
   S-Adenosyl-L-methionine + Homocysteine -> S-Adenosyl-homocysteine + L-Methionine + H+  (cytosol)
   Genes: 337330_._18_._peg_._1091

7. S-Adenosyl-L-homocysteine hydrolase, EC 3.3.1.1
   H2O + S-Adenosyl-homocysteine <-> Homocysteine + Adenosine  (cytosol)
   Genes: 337330_._18_._peg_._778

8. 5-Methyltetrahydropteroyltri-L-glutamate:L-homocysteine S-methyltransferase, EC 2.1.1.14
   Homocysteine + 5-Methyltetrahydropteroyltri-L-glutamate <-> L-Methionine + Tetrahydropteroyltri-L-glutamate  (cytosol)
   Genes: 337330_._18_._peg_._1033 or 337330_._18_._peg_._1034 or 337330_._18_._peg_._598

9. ATP:L-methionine S-adenosyltransferase, EC 2.5.1.6
   H2O + ATP + L-Methionine -> Phosphate + PPi + S-Adenosyl-L-methionine + H+  (cytosol)
   Genes: 337330_._18_._peg_._1087

10. 2-keto-4-methylthiobutyrate transamination, EC 2.6.1.5, 2.6.1.57
   L-Glutamate + 4-methylthio 2-oxobutyrate <-> 2-Oxoglutarate + L-Methionine  (cytosol)
   Genes: 337330_._18_._peg_._2418

11. 5-Methyltetrahydrofolate:L-homocysteine S-methyltransferase, EC 2.1.1.13
   Homocysteine + 5-Methyltetrahydrofolate -> L-Methionine + Tetrahydrofolate  (cytosol)

12. O-acetyl-L-homoserine:hydrogen sulfide S-(3-amino-3-carboxypropyl)transferase, EC 2.5.1.49, 4.2.99.10
   H2S + O-Acetyl-L-homoserine -> Acetate + Homocysteine  (cytosol)
   Genes: 337330_._18_._peg_._3212

13. O-Acetyl-L-homoserine succinate-lyase (adding cysteine), EC 2.5.1.48
   L-Cysteine + O-Acetyl-L-homoserine <-> Acetate + H+ + Cystathionine  (cytosol)
   Genes: 337330_._18_._peg_._1236

14. Acetyl-CoA:L-homoserine O-acetyltransferase, EC 2.3.1.31
   Acetyl-CoA + L-Homoserine -> CoA + O-Acetyl-L-homoserine  (cytosol)
   Genes: 337330_._18_._peg_._2566

15. O-acetyl-L-homoserine acetate-lyase (L-homocysteine forming)
   H2S2O3 + O-Acetyl-L-homoserine + trdrd -> Acetate + H+ + Sulfite + Homocysteine + trdox  (cytosol)
   Genes: 337330_._18_._peg_._3212

16. 3-Mercaptolactate:NAD+ oxidoreductase, EC 1.1.1.27
   NAD + 3-Mercaptolactate <-> NADH + H+ + Mercaptopyruvate  (cytosol)
   Genes: 337330_._18_._peg_._1137 or 337330_._18_._peg_._2428 or 337330_._18_._peg_._2573 or 337330_._18_._peg_._3093 or 337330_._18_._peg_._82

17. Succinyl-CoA:L-homoserine O-succinyltransferase, EC 2.3.1.46
   Succinyl-CoA + L-Homoserine -> CoA + O-Succinyl-L-homoserine  (cytosol)
   Genes: 337330_._18_._peg_._3211

18. O-Succinyl-L-homoserine succinate-lyase (deaminating; 2-oxobutanoate-forming), EC 2.5.1.48, 4.3.1.-
   H2O + O-Succinyl-L-homoserine -> NH3 + Succinate + H+ + 2-Oxobutyrate  (cytosol)
   Genes: 337330_._18_._peg_._1236

Subsystem: Cysteine and methionine metabolism